Sesquiterpenoid and triterpenoid biosynthesis in Edwardsiella ictaluri (strain 93-146)
Subsystem of Path2Models BMID000000140238, a genome-scale metabolic model of Edwardsiella ictaluri (strain 93-146). It holds 1 reaction.
The model assigns no subsystems; reactions are grouped by the KEGG pathway of their KEGG reaction, so a group may be only a fragment of its pathway. Arrows are two-way because the pipeline did not curate directions.

reaction | equation | compartment | EC | gene rule | PMID
MNXR7098_i: 2-trans,6-trans-farnesol:NADP+ 1-oxidoreductase | H(+) + (2E,6E)-farnesal + NADPH <=> (2E,6E)-farnesol + NADP(+) | intracellular | 1.1.1.216 | - | -